One subsystem of GCA_900475675.1 (dienerlab/2026_strain_course), a genome-scale metabolic model of an organism or community that the file does not name: 10 reactions and 4 genes.

- NAD + ACTN ⇌ H+ + NADH + DTYL in the cytosol. Acetoin:NAD+ oxidoreductase (EC 1.1.1.303), encoded by LS483403_1_756 or LS483403_1_757. KEGG R02343; MetaNetX MNXR107452.
- NADP + ACTN ⇌ H+ + NADPH + DTYL in the cytosol. (R)-Acetoin:NAD+ oxidoreductase (EC 1.1.1.303), encoded by LS483403_1_756 or LS483403_1_757. MetaNetX MNXR115660.
- NAD + (-)-acetoin ⇌ H+ + NADH + DTYL in the cytosol. (R)-Acetoin:NAD+ oxidoreductase (EC 1.1.1.303), encoded by LS483403_1_756 or LS483403_1_757.
- H+ + 2 Pyruvate → CO2 + ALCTT in the cytosol. pyruvate:pyruvate acetaldehydetransferase (decarboxylating) (EC 2.2.1.6), encoded by LS483403_1_242 or LS483403_1_612. KEGG R00006; MetaNetX MNXR106335.
- ALCTT + TPP ⇌ Pyruvate + 2-Hydroxyethyl-ThPP in the cytosol. 2-Acetolactate pyruvate-lyase (carboxylating) (EC 2.2.1.6), encoded by LS483403_1_242 or LS483403_1_612. KEGG R03050; MetaNetX MNXR107912.
- H+ + Pyruvate + TPP → CO2 + 2-Hydroxyethyl-ThPP in the cytosol. pyruvate:thiamin diphosphate acetaldehydetransferase (decarboxylating) (EC 2.2.1.6), encoded by (LS483403_1_242 or LS483403_1_612) and LS483403_1_756 and LS483403_1_757. KEGG R00014; MetaNetX MNXR102428.
- 2-Hydroxyethyl-ThPP + 2-Oxobutyrate ⇌ TPP + 2-Aceto-2-hydroxybutanoate in the cytosol. (S)-2-Aceto-2-hydroxybutanoate pyruvate-lyase (carboxylating) (EC 2.2.1.6), encoded by LS483403_1_242 or LS483403_1_612.
- TPP + (2S)-2-hydroxy-2-methyl-3-oxobutanoate ⇌ Pyruvate + 2-Hydroxyethyl-ThPP in the cytosol. (S)-2-Acetolactate pyruvate-lyase (carboxylating) (EC 2.2.1.6), encoded by LS483403_1_242 or LS483403_1_612.
- H+ + Pyruvate + 2-Oxobutyrate → CO2 + 2-Aceto-2-hydroxybutanoate in the cytosol. pyruvate:2-oxobutanoate acetaldehydetransferase (decarboxylating) (EC 2.2.1.6), encoded by LS483403_1_242 or LS483403_1_612.
- H+ + 2 Pyruvate → CO2 + (2S)-2-hydroxy-2-methyl-3-oxobutanoate in the cytosol. pyruvate:pyruvate acetaldehydetransferase (decarboxylating) (EC 2.2.1.6), encoded by LS483403_1_242 or LS483403_1_612.

Subsystem: pyruvate fermentation to (R)-acetoin I